Gut microbiome atlas model msp_1054: Riboflavin metabolism
Organism: [Clostridium] sp. CAG:780 (metagenomic species pangenome msp_1054)
4 reactions.
The model file names no subsystems; reactions are grouped by the subsystem or pathway that their identifiers have in BiGG, VMH, KEGG or MetaCyc, so a group may be only a fragment of its pathway.

1. 6,7-Dimethyl-8-(1-D-ribityl)lumazine:6,7-dimethyl-8-(1-D-ribityl), EC 2.5.1.9
   2 6-7-Dimethyl-8--1-D-ribityllumazine → Riboflavin + 4--1-D-Ribitylamino-5-aminouracil  (cytosol)

2. ATP:riboflavin 5'-phosphotransferase, EC 2.7.1.26
   ATP + Riboflavin → ADP + FMN  (cytosol)

3. FAD nucleotidohydrolase, EC 3.6.1.9, 3.6.1.18
   AMP + FMN → H2O + FAD  (cytosol)

4. pyrimidine phosphatase, EC 3.1.3.-
   H2O + 5-Amino-6--5-phosphoribitylaminouracil → Phosphate + H+ + 4--1-D-Ribitylamino-5-aminouracil  (cytosol)